# Aminobenzoate degradation - Salmonella enterica subsp. enterica serovar Heidelberg 41578
KEGG pathway seeh00627
Organism: Salmonella enterica subsp. enterica serovar Heidelberg 41578 (Prokaryotes > Bacteria > Enterobacteria > Salmonella)
The steps and any description are KEGG's general ones. This genome's genes are matched to them by orthology.
Class: Metabolism > Xenobiotics biodegradation and metabolism

Reactions:
Benzoyl phosphate => Benzoate. Benzoyl phosphate + H2O <=> Benzoate + Orthophosphate (R01421, EC 3.6.1.7). Catalysed by acylphosphatase: SEEH1578_14655.
Phenol => 4-Hydroxybenzoate. 4-Hydroxybenzoate <=> Phenol + CO2 (R01238, EC 4.1.1.61). Catalysed by vanillate/4-hydroxybenzoate decarboxylase subunit C: SEEH1578_23420; flavin prenyltransferase: SEEH1578_21055, SEEH1578_23415; vanillate/4-hydroxybenzoate decarboxylase subunit D: SEEH1578_23425.
3-Hydroxy-5-oxohexanoate => 3-Hydroxy-5-oxohexanoyl-CoA. 3-Hydroxy-5-oxohexanoate + Acetyl-CoA <=> 3-Hydroxy-5-oxohexanoyl-CoA + Acetate (R07832, EC 2.8.3.8). Catalysed by acetate CoA-transferase: SEEH1578_16015.
